One subsystem of AGORA2 Streptococcus pneumoniae EU NP02, a genome-scale metabolic model of Streptococcus pneumoniae EU NP02, version 2.01: 3 reactions and 2 genes.

- Dimethylallyl diphosphate + Isopentenyl diphosphate → Geranyl diphosphate + Diphosphate in the cytosol. Dimethylallyltranstransferase (EC 2.5.1.1), encoded by unknown genes and CN67_RS10485.
- Geranyl diphosphate + Isopentenyl diphosphate → Farnesyl diphosphate + Diphosphate in the cytosol. Geranyltranstransferase (EC 2.5.1.10), encoded by unknown genes and CN67_RS10485 and unknown gene.
- Farnesyl diphosphate + Isopentenyl diphosphate → Diphosphate + trans,trans,cis-Geranylgeranyl diphosphate in the cytosol. Farnesyltranstransferase (Trans, Trans, Cis-Geranylgeranyl Diphosphate-Generating) (EC 2.5.1.-), encoded by CN67_RS04545.

Genes: CN67_RS10485, CN67_RS04545

Subsystem: Cholesterol metabolism